Probable phospholipid-transporting ATPase ID (gene ATP8B2, UniProt P98198, HMDBP07299, locus 1q21.3); also called ATPase class I type 8B member 2 (part 1 of 22)

Organism: Homo sapiens
EC: 7.6.2.1
Location: Membrane; Multi-pass membrane protein
General function: Involved in ATP binding
Specific function: ATP + H(2)O + phospholipid(In) = ADP + phosphate + phospholipid(Out)
Domains: E1-E2_ATPase (PF00122)

Associated metabolites:
Phosphatidylinositol-3,4,5-trisphosphate; PI(16:0/16:0); PI(16:0/16:1(9Z)); PI(16:0/16:2(9Z,12Z)); PI(16:0/18:0); PI(16:0/18:1(11Z)); PI(16:0/18:1(9Z)); PI(16:0/18:2(9Z,12Z)); PI(16:0/20:0); PI(16:0/20:2(11Z,14Z)); PI(16:0/20:3(5Z,8Z,11Z)); PI(16:0/20:3(8Z,11Z,14Z)); PI(16:0/20:4(5Z,8Z,11Z,14Z)); PI(16:0/20:4(8Z,11Z,14Z,17Z)); PI(16:0/22:2(13Z,16Z)); PI(16:0/22:3(10Z,13Z,16Z)); PI(16:0/22:4(10Z,13Z,16Z,19Z)); PI(16:0/22:4(7Z,10Z,13Z,16Z)); PI(16:0/22:5(4Z,7Z,10Z,13Z,16Z)); PI(16:0/22:5(7Z,10Z,13Z,16Z,19Z)); PI(16:1(9Z)/16:0); PI(16:1(9Z)/16:1(9Z)); PI(16:1(9Z)/18:0); PI(16:1(9Z)/18:1(11Z)); PI(16:1(9Z)/18:1(9Z)); PI(16:2(9Z,12Z)/16:0); PI(16:2(9Z,12Z)/18:0); PI(16:2(9Z,12Z)/22:3(10Z,13Z,16Z)); PI(18:0/16:0); PI(18:0/16:1(9Z)); PI(18:0/16:2(9Z,12Z)); PI(18:0/18:0); PI(18:0/18:2(9Z,12Z)); PI(18:0/18:3(6Z,9Z,12Z)); PI(18:0/18:3(9Z,12Z,15Z)); PI(18:0/20:2(11Z,14Z)); PI(18:0/20:3(5Z,8Z,11Z)); PI(18:0/20:3(8Z,11Z,14Z)); PI(18:0/20:4(5Z,8Z,11Z,14Z)); PI(18:0/20:4(8Z,11Z,14Z,17Z)); PI(18:0/22:4(10Z,13Z,16Z,19Z)); PI(18:0/22:4(7Z,10Z,13Z,16Z)); PI(18:0/22:5(4Z,7Z,10Z,13Z,16Z)); PI(18:0/22:5(7Z,10Z,13Z,16Z,19Z)); PI(18:0/22:6(4Z,7Z,10Z,13Z,16Z,19Z)); PI(18:1(11Z)/16:0); PI(18:1(11Z)/16:1(9Z)); PI(18:1(11Z)/18:1(11Z)); PI(18:1(11Z)/18:1(9Z)); PI(18:1(11Z)/18:2(9Z,12Z)); PI(18:1(11Z)/18:3(6Z,9Z,12Z)); PI(18:1(11Z)/18:3(9Z,12Z,15Z)); PI(18:1(11Z)/20:1(11Z)); PI(18:1(11Z)/20:3(5Z,8Z,11Z)); PI(18:1(11Z)/20:3(8Z,11Z,14Z)); PI(18:1(11Z)/20:4(5Z,8Z,11Z,14Z)); PI(18:1(11Z)/20:4(8Z,11Z,14Z,17Z)); PI(18:1(9Z)/16:0); PI(18:1(9Z)/16:1(9Z)); PI(18:1(9Z)/18:1(11Z)); PI(18:1(9Z)/18:1(9Z)); PI(18:1(9Z)/18:2(9Z,12Z)); PI(18:1(9Z)/18:3(6Z,9Z,12Z)); PI(18:1(9Z)/18:3(9Z,12Z,15Z)); PI(18:1(9Z)/20:1(11Z)); PI(18:1(9Z)/20:3(5Z,8Z,11Z)); PI(18:1(9Z)/20:3(8Z,11Z,14Z)); PI(18:1(9Z)/20:4(5Z,8Z,11Z,14Z)); PI(18:1(9Z)/20:4(8Z,11Z,14Z,17Z)); PI(18:2(9Z,12Z)/16:0); PI(18:2(9Z,12Z)/18:0); PI(18:2(9Z,12Z)/18:1(11Z)); PI(18:2(9Z,12Z)/18:1(9Z)); PI(18:2(9Z,12Z)/18:2(9Z,12Z)); PI(18:2(9Z,12Z)/20:0); PI(18:2(9Z,12Z)/20:1(11Z)); PI(18:2(9Z,12Z)/20:2(11Z,14Z)); PI(18:2(9Z,12Z)/20:3(5Z,8Z,11Z)); PI(18:2(9Z,12Z)/20:3(8Z,11Z,14Z)); PI(18:2(9Z,12Z)/22:2(13Z,16Z)); PI(18:2(9Z,12Z)/22:3(10Z,13Z,16Z)); PI(18:3(6Z,9Z,12Z)/18:0); PI(18:3(6Z,9Z,12Z)/18:1(11Z)); PI(18:3(6Z,9Z,12Z)/18:1(9Z)); PI(18:3(6Z,9Z,12Z)/22:3(10Z,13Z,16Z)); PI(18:3(9Z,12Z,15Z)/18:0); PI(18:3(9Z,12Z,15Z)/18:1(11Z)); PI(18:3(9Z,12Z,15Z)/18:1(9Z)); PI(18:3(9Z,12Z,15Z)/22:3(10Z,13Z,16Z)); PI(20:0/16:0); PI(20:0/18:2(9Z,12Z)); PI(20:0/20:3(8Z,11Z,14Z)); PI(20:0/20:4(5Z,8Z,11Z,14Z)); PI(20:1(11Z)/18:1(11Z)); PI(20:1(11Z)/18:1(9Z)); PI(20:1(11Z)/18:2(9Z,12Z)); PI(20:1(11Z)/20:4(5Z,8Z,11Z,14Z)); PI(20:1(11Z)/20:4(8Z,11Z,14Z,17Z)); PI(20:2(11Z,14Z)/16:0); PI(20:2(11Z,14Z)/18:0); PI(20:2(11Z,14Z)/18:2(9Z,12Z)); PI(20:2(11Z,14Z)/20:2(11Z,14Z)); PI(20:3(5Z,8Z,11Z)/16:0); PI(20:3(5Z,8Z,11Z)/18:0); PI(20:3(5Z,8Z,11Z)/18:1(11Z)); PI(20:3(5Z,8Z,11Z)/18:1(9Z)); PI(20:3(5Z,8Z,11Z)/18:2(9Z,12Z)); PI(20:3(5Z,8Z,11Z)/20:3(5Z,8Z,11Z)); PI(20:3(5Z,8Z,11Z)/20:3(8Z,11Z,14Z)); PI(20:3(8Z,11Z,14Z)/16:0); PI(20:3(8Z,11Z,14Z)/18:0); PI(20:3(8Z,11Z,14Z)/18:1(11Z)); PI(20:3(8Z,11Z,14Z)/18:1(9Z)); PI(20:3(8Z,11Z,14Z)/18:2(9Z,12Z)); PI(20:3(8Z,11Z,14Z)/20:3(5Z,8Z,11Z)); PI(20:3(8Z,11Z,14Z)/20:3(8Z,11Z,14Z)); PI(20:4(5Z,8Z,11Z,14Z)/16:0); PI(20:4(5Z,8Z,11Z,14Z)/18:0); PI(20:4(5Z,8Z,11Z,14Z)/18:1(11Z)); PI(20:4(5Z,8Z,11Z,14Z)/18:1(9Z)); PI(20:4(5Z,8Z,11Z,14Z)/20:0); PI(20:4(5Z,8Z,11Z,14Z)/20:1(11Z)); PI(20:4(8Z,11Z,14Z,17Z)/16:0); PI(20:4(8Z,11Z,14Z,17Z)/18:0); PI(20:4(8Z,11Z,14Z,17Z)/18:1(11Z)); PI(20:4(8Z,11Z,14Z,17Z)/18:1(9Z)); PI(20:4(8Z,11Z,14Z,17Z)/20:0); PI(20:4(8Z,11Z,14Z,17Z)/20:1(11Z)); PI(22:2(13Z,16Z)/16:0); PI(22:2(13Z,16Z)/18:2(9Z,12Z)); PI(22:3(10Z,13Z,16Z)/16:0); PI(22:3(10Z,13Z,16Z)/16:2(9Z,12Z)); PI(22:3(10Z,13Z,16Z)/18:2(9Z,12Z)); PI(22:3(10Z,13Z,16Z)/18:3(6Z,9Z,12Z)); PI(22:3(10Z,13Z,16Z)/18:3(9Z,12Z,15Z)); PI(22:4(10Z,13Z,16Z,19Z)/16:0); PI(22:4(10Z,13Z,16Z,19Z)/18:0); PI(22:4(7Z,10Z,13Z,16Z)/16:0); PI(22:4(7Z,10Z,13Z,16Z)/18:0); PI(22:5(4Z,7Z,10Z,13Z,16Z)/16:0); PI(22:5(4Z,7Z,10Z,13Z,16Z)/18:0); PI(22:5(7Z,10Z,13Z,16Z,19Z)/16:0); PI(22:5(7Z,10Z,13Z,16Z,19Z)/18:0); PI(22:6(4Z,7Z,10Z,13Z,16Z,19Z)/18:0); PIP(16:0/22:4(10Z,13Z,16Z,19Z)); PIP(16:0/18:0); PIP(16:0/18:1(11Z)); PIP[3'](16:0/18:1(9Z)); PIP(16:0/18:2(9Z,12Z)); PIP(16:0/20:1(11Z)); PIP(16:0/20:2(11Z,14Z)); PIP(16:0/20:3(5Z,8Z,11Z)); PIP(16:0/20:3(8Z,11Z,14Z)); PIP(16:0/20:4(5Z,8Z,11Z,14Z)); PIP(16:0/20:4(8Z,11Z,14Z,17Z)); PIP(16:0/22:2(13Z,16Z)); PIP(16:0/22:4(7Z,10Z,13Z,16Z)); PIP(16:0/22:5(4Z,7Z,10Z,13Z,16Z)); PIP(16:0/22:5(7Z,10Z,13Z,16Z,19Z)); PIP(16:1(9Z)/16:1(9Z)); PIP(16:1(9Z)/18:0); PIP(16:1(9Z)/18:1(11Z)); PIP(16:1(9Z)/18:1(9Z)); PIP(16:2(9Z,12Z)/16:0); PIP(16:2(9Z,12Z)/18:0); PIP(16:2(9Z,12Z)/22:3(10Z,13Z,16Z)); PIP(18:0/16:0); PIP(18:0/16:1(9Z)); PIP(18:0/16:2(9Z,12Z)); PIP(18:0/18:1(11Z)); PIP(18:0/18:1(9Z)); PIP(18:0/18:2(9Z,12Z)); PIP(18:0/18:3(6Z,9Z,12Z)); PIP(18:0/18:3(9Z,12Z,15Z)); PIP(18:0/20:3(5Z,8Z,11Z)); PIP(18:0/20:3(8Z,11Z,14Z)); PIP(18:0/20:4(5Z,8Z,11Z,14Z)); PIP(18:0/20:4(8Z,11Z,14Z,17Z)); PIP(18:1(11Z)/16:0); PIP(18:1(11Z)/16:1(9Z)); PIP(18:1(11Z)/18:0); PIP(18:1(11Z)/18:1(11Z)); PIP(18:1(11Z)/18:1(9Z)); PIP(18:1(11Z)/18:2(9Z,12Z)); PIP(18:1(11Z)/18:3(6Z,9Z,12Z)); PIP(18:1(11Z)/20:3(5Z,8Z,11Z)); PIP(18:1(11Z)/20:3(8Z,11Z,14Z)); PIP(18:1(11Z)/20:4(5Z,8Z,11Z,14Z)); PIP(18:1(11Z)/20:4(8Z,11Z,14Z,17Z)); PIP(18:1(15Z)/20:1(11Z)); PIP(18:1(9Z)/16:0); PIP(18:1(9Z)/16:1(9Z)); PIP(18:1(9Z)/18:0); PIP(18:1(9Z)/18:1(11Z)); PIP(18:1(9Z)/18:1(9Z)); PIP(18:1(9Z)/18:2(9Z,12Z)); PIP(18:1(9Z)/20:1(11Z)); PIP(18:1(9Z)/20:3(5Z,8Z,11Z)); PIP(18:1(9Z)/20:3(8Z,11Z,14Z)); PIP(18:1(9Z)/20:4(5Z,8Z,11Z,14Z)); PIP(18:1(9Z)/20:4(8Z,11Z,14Z,17Z)); PIP(18:1(9Z)/18:3(6Z,9Z,12Z)); PIP(18:2(9Z,12Z)/16:0); PIP(18:2(9Z,12Z)/18:0); PIP(18:2(9Z,12Z)/18:1(11Z)); PIP(18:2(9Z,12Z)/18:1(9Z)); PIP(18:2(9Z,12Z)/18:2(9Z,12Z)); PIP(18:2(9Z,12Z)/20:0); PIP(18:2(9Z,12Z)/20:1(11Z)); PIP(18:2(9Z,12Z)/20:2(11Z,14Z)); PIP(18:2(9Z,12Z)/20:3(5Z,8Z,11Z)); PIP(18:2(9Z,12Z)/20:3(8Z,11Z,14Z)); PIP(18:3(6Z,9Z,12Z)/18:0); PIP(18:3(6Z,9Z,12Z)/18:1(11Z)); PIP(18:3(6Z,9Z,12Z)/18:1(9Z)); PIP(18:3(9Z,12Z,15Z)/18:0); PIP(20:0/18:2(9Z,12Z)); PIP(20:1(11Z)/16:0); PIP(20:1(11Z)/18:1(11Z)); PIP(20:1(11Z)/18:1(9Z)); PIP(20:1(11Z)/18:2(9Z,12Z)); PIP(20:2(11Z,14Z)/18:0); PIP(20:2(11Z,14Z)/16:0); PIP(20:2(11Z,14Z)/18:2(9Z,12Z)); PIP(20:3(5Z,8Z,11Z)/16:0); PIP(20:3(5Z,8Z,11Z)/18:0); PIP(20:3(5Z,8Z,11Z)/18:1(11Z)); PIP(20:3(5Z,8Z,11Z)/18:1(9Z)); PIP(20:3(5Z,8Z,11Z)/18:2(9Z,12Z)); PIP(20:3(8Z,11Z,14Z)/16:0); PIP(20:3(8Z,11Z,14Z)/18:0); PIP(20:3(8Z,11Z,14Z)/18:1(11Z)); PIP(20:3(8Z,11Z,14Z)/18:1(9Z)); PIP(20:3(8Z,11Z,14Z)/18:2(9Z,12Z)); PIP(20:4(5Z,8Z,11Z,14Z)/16:0); PIP(20:4(5Z,8Z,11Z,14Z)/18:0); PIP(20:4(5Z,8Z,11Z,14Z)/18:1(11Z)); PIP(20:4(5Z,8Z,11Z,14Z)/18:1(9Z)); PIP(20:4(8Z,11Z,14Z,17Z)/16:0); PIP(20:4(8Z,11Z,14Z,17Z)/18:0); PIP(20:4(8Z,11Z,14Z,17Z)/18:1(11Z)); PIP(20:4(8Z,11Z,14Z,17Z)/18:1(9Z)); PIP(22:2(13Z,16Z)/16:0); PIP(22:3(10Z,13Z,16Z)/16:2(9Z,12Z)); PIP(22:4(10Z,13Z,16Z,19Z)/16:0); PIP(22:4(7Z,10Z,13Z,16Z)/16:0); PIP(22:5(4Z,7Z,10Z,13Z,16Z)/16:0); PIP(22:5(7Z,10Z,13Z,16Z,19Z)/16:0); PIP2(16:0/16:0); PIP2(16:0/16:1(9Z)); PIP2(16:0/16:2(9Z,12Z)); PIP2(16:0/18:0); PIP2(16:0/18:1(11Z)); PIP2(16:0/18:1(9Z)); PIP2(16:0/18:2(9Z,12Z)); PIP2(16:0/20:1(11Z)); PIP2(16:0/20:2(11Z,14Z)); PIP2(16:0/20:3(5Z,8Z,11Z)); PIP2(16:0/20:3(8Z,11Z,14Z)); PIP2(16:0/20:4(5Z,8Z,11Z,14Z)); PIP2(16:0/20:4(8Z,11Z,14Z,17Z)); PIP2(16:0/22:2(13Z,16Z)); PIP2(16:0/22:3(10Z,13Z,16Z)); PIP2(16:0/22:4(10Z,13Z,16Z,19Z)); PIP2(16:0/22:4(7Z,10Z,13Z,16Z)); PIP2(16:0/22:5(4Z,7Z,10Z,13Z,16Z)); PIP2(16:0/22:5(7Z,10Z,13Z,16Z,19Z)); PIP2(16:1(9Z)/16:0); PIP2(16:1(9Z)/16:1(9Z)); PIP2(16:1(9Z)/18:0); PIP2(16:1(9Z)/18:1(11Z)); PIP2(16:1(9Z)/18:1(9Z)); PIP2(16:2(9Z,12Z)/16:0); PIP2(16:2(9Z,12Z)/18:0); PIP2(16:2(9Z,12Z)/22:3(10Z,13Z,16Z)); PIP2(18:0/16:0); PIP2(18:0/16:1(9Z)); PIP2(18:0/16:2(9Z,12Z)); PIP2(18:0/18:1(11Z)); PIP2(18:0/18:1(9Z)); PIP2(18:0/18:2(9Z,12Z)); PIP2(18:0/18:3(6Z,9Z,12Z)); PIP2(18:0/18:3(9Z,12Z,15Z)); PIP2(18:0/20:2(11Z,14Z)); PIP2(18:0/20:3(5Z,8Z,11Z)); PIP2(18:0/20:3(8Z,11Z,14Z)); PIP2(18:0/20:4(5Z,8Z,11Z,14Z)); PIP2(18:0/20:4(8Z,11Z,14Z,17Z)); PIP2(18:1(11Z)/16:0); PIP2(18:1(11Z)/16:1(9Z)); PIP2(18:1(11Z)/18:0); PIP2(18:1(11Z)/18:1(11Z)); PIP2(18:1(11Z)/18:1(9Z)); PIP2(18:1(11Z)/18:2(9Z,12Z)); PIP2(18:1(11Z)/18:3(6Z,9Z,12Z)); PIP2(18:1(11Z)/18:3(9Z,12Z,15Z)); PIP2(18:1(11Z)/20:1(11Z)); PIP2(18:1(11Z)/20:3(5Z,8Z,11Z)); PIP2(18:1(11Z)/20:3(8Z,11Z,14Z)); PIP2(18:1(11Z)/20:4(5Z,8Z,11Z,14Z)); PIP2(18:1(11Z)/20:4(8Z,11Z,14Z,17Z)); PIP2(18:1(9Z)/16:0); PIP2(18:1(9Z)/16:1(9Z)); PIP2(18:1(9Z)/18:0); PIP2(18:1(9Z)/18:1(11Z)); PIP2(18:1(9Z)/18:1(9Z)); PIP2(18:1(9Z)/18:2(9Z,12Z)); PIP2(18:1(9Z)/18:3(6Z,9Z,12Z)); PIP2(18:1(9Z)/18:3(9Z,12Z,15Z)); PIP2(18:1(9Z)/20:1(11Z)); PIP2(18:1(9Z)/20:3(5Z,8Z,11Z)); PIP2(18:1(9Z)/20:3(8Z,11Z,14Z)); PIP2(18:1(9Z)/20:4(5Z,8Z,11Z,14Z)); PIP2(18:1(9Z)/20:4(8Z,11Z,14Z,17Z)); PIP2(18:2(9Z,12Z)/16:0); PIP2(18:2(9Z,12Z)/18:0); PIP2(18:2(9Z,12Z)/18:1(11Z)); PIP2(18:2(9Z,12Z)/18:1(9Z)); PIP2(18:2(9Z,12Z)/18:2(9Z,12Z)); PIP2(18:2(9Z,12Z)/20:0); PIP2(18:2(9Z,12Z)/20:1(11Z)); PIP2(18:2(9Z,12Z)/20:2(11Z,14Z)); PIP2(18:2(9Z,12Z)/20:3(5Z,8Z,11Z)); PIP2(18:2(9Z,12Z)/20:3(8Z,11Z,14Z)); PIP2(18:3(6Z,9Z,12Z)/18:0); PIP2(18:3(6Z,9Z,12Z)/18:1(11Z)); PIP2(18:3(6Z,9Z,12Z)/18:1(9Z)); PIP2(18:3(9Z,12Z,15Z)/18:0); PIP2(18:3(9Z,12Z,15Z)/18:1(11Z)); PIP2(18:3(9Z,12Z,15Z)/18:1(9Z)); PIP2(20:0/18:2(9Z,12Z)); PIP2(20:1(11Z)/16:0); PIP2(20:1(11Z)/18:1(11Z)); PIP2(20:1(11Z)/18:1(9Z)); PIP2(20:1(11Z)/18:2(9Z,12Z)); PIP2(20:2(11Z,14Z)/16:0); PIP2(20:2(11Z,14Z)/18:0); PIP2(20:2(11Z,14Z)/18:2(9Z,12Z)); PIP2(20:3(5Z,8Z,11Z)/16:0); PIP2(20:3(5Z,8Z,11Z)/18:0); PIP2(20:3(5Z,8Z,11Z)/18:1(11Z)); PIP2(20:3(5Z,8Z,11Z)/18:1(9Z)); PIP2(20:3(5Z,8Z,11Z)/18:2(9Z,12Z)); PIP2(20:3(8Z,11Z,14Z)/16:0); PIP2(20:3(8Z,11Z,14Z)/18:0); PIP2(20:3(8Z,11Z,14Z)/18:1(11Z)); PIP2(20:3(8Z,11Z,14Z)/18:1(9Z)); PIP2(20:3(8Z,11Z,14Z)/18:2(9Z,12Z)); PIP2(20:4(5Z,8Z,11Z,14Z)/16:0); PIP2(20:4(5Z,8Z,11Z,14Z)/18:0); PIP2(20:4(5Z,8Z,11Z,14Z)/18:1(11Z)); PIP2(20:4(5Z,8Z,11Z,14Z)/18:1(9Z)); PIP2(20:4(8Z,11Z,14Z,17Z)/16:0); PIP2(20:4(8Z,11Z,14Z,17Z)/18:0); PIP2(20:4(8Z,11Z,14Z,17Z)/18:1(11Z)); PIP2(20:4(8Z,11Z,14Z,17Z)/18:1(9Z)); PIP2(22:2(13Z,16Z)/16:0); PIP2(22:3(10Z,13Z,16Z)/16:0); PIP2(22:3(10Z,13Z,16Z)/16:2(9Z,12Z)); PIP2(22:4(10Z,13Z,16Z,19Z)/16:0); PIP2(22:4(7Z,10Z,13Z,16Z)/16:0); PIP2(22:5(4Z,7Z,10Z,13Z,16Z)/16:0); PIP2(22:5(7Z,10Z,13Z,16Z,19Z)/16:0); PIP3(16:0/16:0); PIP3(16:0/16:1(9Z)); PIP3(16:0/18:1(11Z)); PIP3(16:0/18:1(9Z)); PIP3(18:0/16:1(9Z)); PIP3(18:0/18:1(11Z)); PIP3(18:0/18:1(9Z)); PIP3(18:1(11Z)/18:1(11Z)); PIP3(18:1(11Z)/18:1(9Z)); PIP3(18:1(11Z)/20:3(5Z,8Z,11Z)); PIP3(18:1(11Z)/20:3(8Z,11Z,14Z)); PIP3(18:1(9Z)/18:1(11Z)); PIP3(18:1(9Z)/18:1(9Z)); PIP3(18:1(9Z)/20:3(5Z,8Z,11Z)); PIP3(18:1(9Z)/20:3(8Z,11Z,14Z)); PIP3(18:2(9Z,12Z)/20:1(11Z)); PC(16:0/16:0); PC(18:1(9Z)/18:1(9Z)); PC(14:0/14:0); PC(14:0/14:1(9Z)); PC(14:0/15:0); PC(14:0/16:0); PC(14:0/16:1(9Z)); PC(14:0/18:0); PC(14:0/18:1(11Z)); PC(14:0/18:1(9Z)); PC(14:0/18:2(9Z,12Z)); PC(14:0/18:3(6Z,9Z,12Z)); PC(14:0/18:3(9Z,12Z,15Z)); PC(14:0/18:4(6Z,9Z,12Z,15Z)); PC(14:0/20:0); PC(14:0/20:1(11Z)); PC(14:0/20:2(11Z,14Z)); PC(14:0/20:3(5Z,8Z,11Z)); PC(14:0/20:3(8Z,11Z,14Z)); PC(14:0/20:4(5Z,8Z,11Z,14Z)); PC(14:0/20:4(8Z,11Z,14Z,17Z)); PC(14:0/20:5(5Z,8Z,11Z,14Z,17Z)); PC(14:0/22:0); PC(14:0/22:1(13Z)); PC(14:0/22:2(13Z,16Z)); PC(14:0/22:4(7Z,10Z,13Z,16Z)); PC(14:0/22:5(4Z,7Z,10Z,13Z,16Z)); PC(14:0/22:5(7Z,10Z,13Z,16Z,19Z)); PC(14:0/22:6(4Z,7Z,10Z,13Z,16Z,19Z)); PC(14:0/24:0); PC(14:0/24:1(15Z)); PC(14:0/P-16:0); PC(14:0/P-18:0); PC(14:0/P-18:1(11Z)); PC(14:0/P-18:1(9Z)); PC(14:1(9Z)/14:0); PC(14:1(9Z)/14:1(9Z)); PC(14:1(9Z)/15:0); PC(14:1(9Z)/16:0); PC(14:1(9Z)/16:1(9Z)); PC(14:1(9Z)/18:0); PC(14:1(9Z)/18:1(11Z)); PC(14:1(9Z)/18:1(9Z)); PC(14:1(9Z)/18:2(9Z,12Z)); PC(14:1(9Z)/18:3(6Z,9Z,12Z)); PC(14:1(9Z)/18:3(9Z,12Z,15Z)); PC(14:1(9Z)/18:4(6Z,9Z,12Z,15Z)); PC(14:1(9Z)/20:0); PC(14:1(9Z)/20:1(11Z)); PC(14:1(9Z)/20:2(11Z,14Z)); PC(14:1(9Z)/20:3(5Z,8Z,11Z)); PC(14:1(9Z)/20:3(8Z,11Z,14Z)); PC(14:1(9Z)/20:4(5Z,8Z,11Z,14Z)); PC(14:1(9Z)/20:4(8Z,11Z,14Z,17Z)); PC(14:1(9Z)/20:5(5Z,8Z,11Z,14Z,17Z)); PC(14:1(9Z)/22:0); PC(14:1(9Z)/22:1(13Z)); PC(14:1(9Z)/22:2(13Z,16Z)); PC(14:1(9Z)/22:4(7Z,10Z,13Z,16Z)); PC(14:1(9Z)/22:5(4Z,7Z,10Z,13Z,16Z)); PC(14:1(9Z)/22:5(7Z,10Z,13Z,16Z,19Z)); PC(14:1(9Z)/22:6(4Z,7Z,10Z,13Z,16Z,19Z)); PC(14:1(9Z)/24:0); PC(14:1(9Z)/24:1(15Z)); PC(14:1(9Z)/P-16:0); PC(14:1(9Z)/P-18:0); PC(14:1(9Z)/P-18:1(11Z)); PC(14:1(9Z)/P-18:1(9Z)); PC(15:0/14:0); PC(15:0/14:1(9Z)); PC(15:0/15:0); PC(15:0/16:0); PC(15:0/16:1(9Z)); PC(15:0/18:0); PC(15:0/18:1(11Z)); PC(15:0/18:1(9Z)); PC(15:0/18:2(9Z,12Z)); PC(15:0/18:3(6Z,9Z,12Z)); PC(15:0/18:3(9Z,12Z,15Z)); PC(15:0/18:4(6Z,9Z,12Z,15Z)); PC(15:0/20:0); PC(15:0/20:1(11Z)); PC(15:0/20:2(11Z,14Z)); PC(15:0/20:3(5Z,8Z,11Z)); PC(15:0/20:3(8Z,11Z,14Z)); PC(15:0/20:4(5Z,8Z,11Z,14Z)); PC(15:0/20:4(8Z,11Z,14Z,17Z)); PC(15:0/20:5(5Z,8Z,11Z,14Z,17Z)); PC(15:0/22:1(13Z)); PC(15:0/22:0); PC(15:0/22:2(13Z,16Z)); PC(15:0/22:4(7Z,10Z,13Z,16Z)); PC(15:0/22:5(4Z,7Z,10Z,13Z,16Z)); PC(15:0/22:5(7Z,10Z,13Z,16Z,19Z)); PC(15:0/22:6(4Z,7Z,10Z,13Z,16Z,19Z)); PC(15:0/24:0); PC(15:0/24:1(15Z)); PC(15:0/P-16:0); PC(15:0/P-18:0); PC(15:0/P-18:1(11Z)); PC(15:0/P-18:1(9Z)); PC(16:0/14:0); PC(16:0/14:1(9Z)); PC(16:0/15:0); PC(16:0/16:1(9Z)); PC(16:0/18:0); PC(16:0/18:1(11Z)); PC(16:0/18:1(9Z)); PC(16:0/18:2(9Z,12Z)); PC(16:0/18:3(6Z,9Z,12Z)); PC(16:0/18:3(9Z,12Z,15Z)); PC(16:0/18:4(6Z,9Z,12Z,15Z)); PC(16:0/20:0); PC(16:0/20:1(11Z)); PC(16:0/20:2(11Z,14Z)); PC(16:0/20:3(5Z,8Z,11Z)); PC(16:0/20:3(8Z,11Z,14Z)); PC(16:0/20:4(5Z,8Z,11Z,14Z)); PC(16:0/20:4(8Z,11Z,14Z,17Z)); PC(16:0/20:5(5Z,8Z,11Z,14Z,17Z)); PC(16:0/22:0); PC(16:0/22:1(13Z)); PC(16:0/22:2(13Z,16Z)); PC(16:0/22:4(7Z,10Z,13Z,16Z)); PC(16:0/22:5(4Z,7Z,10Z,13Z,16Z)); PC(16:0/22:5(7Z,10Z,13Z,16Z,19Z)); PC(16:0/22:6(4Z,7Z,10Z,13Z,16Z,19Z)); PC(16:0/24:0); PC(16:0/24:1(15Z)); PC(16:0/P-16:0); PC(16:0/P-18:0); PC(16:0/P-18:1(11Z)); PC(16:0/P-18:1(9Z)); PC(16:1(9Z)/14:0); PC(16:1(9Z)/14:1(9Z)); PC(16:1(9Z)/15:0); PC(16:1(9Z)/16:0); PC(16:1(9Z)/16:1(9Z)); PC(16:1(9Z)/18:0); PC(16:1(9Z)/18:1(11Z)); PC(16:1(9Z)/18:1(9Z)); PC(16:1(9Z)/18:2(9Z,12Z)); PC(16:1(9Z)/18:3(6Z,9Z,12Z)); PC(16:1(9Z)/18:3(9Z,12Z,15Z)); PC(16:1(9Z)/18:4(6Z,9Z,12Z,15Z)); PC(16:1(9Z)/20:0); PC(16:1(9Z)/20:1(11Z)); PC(16:1(9Z)/20:2(11Z,14Z)); PC(16:1(9Z)/20:3(5Z,8Z,11Z)); PC(16:1(9Z)/20:3(8Z,11Z,14Z)); PC(16:1(9Z)/20:4(5Z,8Z,11Z,14Z)); PC(16:1(9Z)/20:4(8Z,11Z,14Z,17Z)); PC(16:1(9Z)/20:5(5Z,8Z,11Z,14Z,17Z)); PC(16:1(9Z)/22:0); PC(16:1(9Z)/22:1(13Z)); PC(16:1(9Z)/22:2(13Z,16Z)); PC(16:1(9Z)/22:4(7Z,10Z,13Z,16Z)); PC(16:1(9Z)/22:5(4Z,7Z,10Z,13Z,16Z)); PC(16:1(9Z)/22:6(4Z,7Z,10Z,13Z,16Z,19Z)); PC(16:1(9Z)/22:5(7Z,10Z,13Z,16Z,19Z)); PC(16:1(9Z)/24:0); PC(16:1(9Z)/24:1(15Z)); PC(16:1(9Z)/P-16:0); PC(16:1(9Z)/P-18:0); PC(16:1(9Z)/P-18:1(11Z)); PC(16:1(9Z)/P-18:1(9Z)); PC(18:0/14:0); PC(18:0/14:1(9Z)); PC(18:0/15:0); PC(18:0/16:0); PC(18:0/16:1(9Z)); PC(18:0/18:0); PC(18:0/18:1(11Z)); PC(18:0/18:1(9Z)); PC(18:0/18:2(9Z,12Z)); PC(18:0/18:3(6Z,9Z,12Z)); PC(18:0/18:3(9Z,12Z,15Z)); PC(18:0/18:4(6Z,9Z,12Z,15Z)); PC(18:0/20:0); PC(18:0/20:1(11Z)); PC(18:0/20:2(11Z,14Z)); PC(18:0/20:3(5Z,8Z,11Z)); PC(18:0/20:3(8Z,11Z,14Z)); PC(18:0/20:4(5Z,8Z,11Z,14Z)); PC(18:0/20:4(8Z,11Z,14Z,17Z)); PC(18:0/20:5(5Z,8Z,11Z,14Z,17Z)); PC(18:0/22:0); PC(18:0/22:1(13Z)); PC(18:0/22:2(13Z,16Z)); PC(18:0/22:4(7Z,10Z,13Z,16Z)); PC(18:0/22:5(4Z,7Z,10Z,13Z,16Z)); PC(18:0/22:5(7Z,10Z,13Z,16Z,19Z)); PC(18:0/22:6(4Z,7Z,10Z,13Z,16Z,19Z)); PC(18:0/24:0); PC(18:0/24:1(15Z)); PC(18:0/P-16:0); PC(18:0/P-18:0); PC(18:0/P-18:1(11Z)); PC(18:0/P-18:1(9Z)); PC(18:1(11Z)/14:0); PC(18:1(11Z)/14:1(9Z)); PC(18:1(11Z)/15:0); PC(18:1(11Z)/16:0); PC(18:1(11Z)/16:1(9Z)); PC(18:1(11Z)/18:0); PC(18:1(11Z)/18:1(11Z)); PC(18:1(11Z)/18:1(9Z)); PC(18:1(11Z)/18:2(9Z,12Z)); PC(18:1(11Z)/18:3(6Z,9Z,12Z)); PC(18:1(11Z)/18:3(9Z,12Z,15Z)); PC(18:1(11Z)/18:4(6Z,9Z,12Z,15Z)); PC(18:1(11Z)/20:0); PC(18:1(11Z)/20:1(11Z)); PC(18:1(11Z)/20:2(11Z,14Z)); PC(18:1(11Z)/20:3(5Z,8Z,11Z)); PC(18:1(11Z)/20:3(8Z,11Z,14Z)); PC(18:1(11Z)/20:4(5Z,8Z,11Z,14Z)); PC(18:1(11Z)/20:4(8Z,11Z,14Z,17Z)); PC(18:1(11Z)/20:5(5Z,8Z,11Z,14Z,17Z)); PC(18:1(11Z)/22:0); PC(18:1(11Z)/22:1(13Z)); PC(18:1(11Z)/22:2(13Z,16Z)); PC(18:1(11Z)/22:4(7Z,10Z,13Z,16Z)); PC(18:1(11Z)/22:5(4Z,7Z,10Z,13Z,16Z)); PC(18:1(11Z)/22:5(7Z,10Z,13Z,16Z,19Z)); PC(18:1(11Z)/22:6(4Z,7Z,10Z,13Z,16Z,19Z)); PC(18:1(11Z)/24:0); PC(18:1(11Z)/24:1(15Z)); PC(18:1(11Z)/P-16:0); PC(18:1(11Z)/P-18:0); PC(18:1(11Z)/P-18:1(11Z)); PC(18:1(11Z)/P-18:1(9Z)); PC(18:1(9Z)/14:0); PC(18:1(9Z)/14:1(9Z)); PC(18:1(9Z)/15:0); PC(18:1(9Z)/16:0); PC(18:1(9Z)/16:1(9Z)); PC(18:1(9Z)/18:0); PC(18:1(9Z)/18:1(11Z)); PC(18:1(9Z)/18:2(9Z,12Z)); PC(18:1(9Z)/18:3(6Z,9Z,12Z)); PC(18:1(9Z)/18:3(9Z,12Z,15Z)); PC(18:1(9Z)/18:4(6Z,9Z,12Z,15Z)); PC(18:1(9Z)/20:0); PC(18:1(9Z)/20:1(11Z)); PC(18:1(9Z)/20:2(11Z,14Z)); PC(18:1(9Z)/20:3(5Z,8Z,11Z)); PC(18:1(9Z)/20:3(8Z,11Z,14Z)); PC(18:1(9Z)/20:4(5Z,8Z,11Z,14Z)); PC(18:1(9Z)/20:4(8Z,11Z,14Z,17Z)); PC(18:1(9Z)/20:5(5Z,8Z,11Z,14Z,17Z)); PC(18:1(9Z)/22:0); PC(18:1(9Z)/22:1(13Z)); PC(18:1(9Z)/22:2(13Z,16Z)); PC(18:1(9Z)/22:4(7Z,10Z,13Z,16Z)); PC(18:1(9Z)/22:5(4Z,7Z,10Z,13Z,16Z)); PC(18:1(9Z)/22:5(7Z,10Z,13Z,16Z,19Z)); PC(18:1(9Z)/22:6(4Z,7Z,10Z,13Z,16Z,19Z)); PC(18:1(9Z)/24:0); PC(18:1(9Z)/24:1(15Z)); PC(18:1(9Z)/P-16:0); PC(18:1(9Z)/P-18:0); PC(18:1(9Z)/P-18:1(11Z)); PC(18:1(9Z)/P-18:1(9Z)); PC(18:2(9Z,12Z)/14:0); PC(18:2(9Z,12Z)/14:1(9Z)); PC(18:2(9Z,12Z)/15:0); PC(18:2(9Z,12Z)/16:0); PC(18:2(9Z,12Z)/16:1(9Z)); PC(18:2(9Z,12Z)/18:0); PC(18:2(9Z,12Z)/18:1(11Z)); PC(18:2(9Z,12Z)/18:1(9Z)); PC(18:2(9Z,12Z)/18:2(9Z,12Z)); PC(18:2(9Z,12Z)/20:3(5Z,8Z,11Z)); PC(18:2(9Z,12Z)/18:3(6Z,9Z,12Z)); PC(18:2(9Z,12Z)/18:3(9Z,12Z,15Z)); PC(18:2(9Z,12Z)/18:4(6Z,9Z,12Z,15Z)); PC(18:2(9Z,12Z)/20:0); PC(18:2(9Z,12Z)/20:1(11Z)); PC(18:2(9Z,12Z)/20:2(11Z,14Z)); PC(18:2(9Z,12Z)/20:3(8Z,11Z,14Z)); PC(18:2(9Z,12Z)/20:4(5Z,8Z,11Z,14Z)); PC(18:2(9Z,12Z)/20:4(8Z,11Z,14Z,17Z)); PC(18:2(9Z,12Z)/20:5(5Z,8Z,11Z,14Z,17Z)); PC(18:2(9Z,12Z)/22:0); PC(18:2(9Z,12Z)/22:1(13Z)); PC(18:2(9Z,12Z)/22:2(13Z,16Z)); PC(18:2(9Z,12Z)/22:4(7Z,10Z,13Z,16Z)); PC(18:2(9Z,12Z)/22:5(4Z,7Z,10Z,13Z,16Z)); PC(18:2(9Z,12Z)/22:5(7Z,10Z,13Z,16Z,19Z)); PC(18:2(9Z,12Z)/22:6(4Z,7Z,10Z,13Z,16Z,19Z)); PC(18:2(9Z,12Z)/24:0); PC(18:2(9Z,12Z)/24:1(15Z)); PC(18:2(9Z,12Z)/P-16:0); PC(18:2(9Z,12Z)/P-18:0); PC(18:2(9Z,12Z)/P-18:1(11Z)); PC(18:2(9Z,12Z)/P-18:1(9Z)); PC(18:3(6Z,9Z,12Z)/14:0); PC(18:3(6Z,9Z,12Z)/14:1(9Z)); PC(18:3(6Z,9Z,12Z)/15:0); PC(18:3(6Z,9Z,12Z)/16:0); PC(18:3(6Z,9Z,12Z)/16:1(9Z)); PC(18:3(6Z,9Z,12Z)/18:0); PC(18:3(6Z,9Z,12Z)/18:1(11Z)); PC(18:3(6Z,9Z,12Z)/18:1(9Z)); PC(18:3(6Z,9Z,12Z)/18:2(9Z,12Z)); PC(18:3(6Z,9Z,12Z)/18:3(6Z,9Z,12Z)); PC(18:3(6Z,9Z,12Z)/18:3(9Z,12Z,15Z)); PC(18:3(6Z,9Z,12Z)/18:4(6Z,9Z,12Z,15Z)); PC(18:3(6Z,9Z,12Z)/20:0); PC(18:3(6Z,9Z,12Z)/20:1(11Z)); PC(18:3(6Z,9Z,12Z)/20:2(11Z,14Z)); PC(18:3(6Z,9Z,12Z)/20:3(5Z,8Z,11Z)); PC(18:3(6Z,9Z,12Z)/20:3(8Z,11Z,14Z)); PC(18:3(6Z,9Z,12Z)/20:4(5Z,8Z,11Z,14Z)); PC(18:3(6Z,9Z,12Z)/20:4(8Z,11Z,14Z,17Z)); PC(18:3(6Z,9Z,12Z)/20:5(5Z,8Z,11Z,14Z,17Z)); PC(18:3(6Z,9Z,12Z)/22:0); PC(18:3(6Z,9Z,12Z)/22:1(13Z)); PC(18:3(6Z,9Z,12Z)/22:2(13Z,16Z)); PC(18:3(6Z,9Z,12Z)/22:4(7Z,10Z,13Z,16Z)); PC(18:3(6Z,9Z,12Z)/22:5(4Z,7Z,10Z,13Z,16Z)); PC(18:3(6Z,9Z,12Z)/22:5(7Z,10Z,13Z,16Z,19Z)); PC(18:3(6Z,9Z,12Z)/22:6(4Z,7Z,10Z,13Z,16Z,19Z)); PC(18:3(6Z,9Z,12Z)/24:0); PC(18:3(6Z,9Z,12Z)/24:1(15Z)); PC(18:3(6Z,9Z,12Z)/P-16:0); PC(18:3(6Z,9Z,12Z)/P-18:0); PC(18:3(6Z,9Z,12Z)/P-18:1(11Z)); PC(18:3(6Z,9Z,12Z)/P-18:1(9Z)); PC(18:3(9Z,12Z,15Z)/14:0); PC(18:3(9Z,12Z,15Z)/14:1(9Z)); PC(18:3(9Z,12Z,15Z)/15:0); PC(18:3(9Z,12Z,15Z)/16:0); PC(18:3(9Z,12Z,15Z)/16:1(9Z)); PC(18:3(9Z,12Z,15Z)/18:0); PC(18:3(9Z,12Z,15Z)/18:1(11Z)); PC(18:3(9Z,12Z,15Z)/18:1(9Z)); PC(18:3(9Z,12Z,15Z)/18:2(9Z,12Z)); PC(18:3(9Z,12Z,15Z)/18:3(6Z,9Z,12Z)); PC(18:3(9Z,12Z,15Z)/18:3(9Z,12Z,15Z)); PC(18:3(9Z,12Z,15Z)/18:4(6Z,9Z,12Z,15Z)); PC(18:3(9Z,12Z,15Z)/20:0); PC(18:3(9Z,12Z,15Z)/20:1(11Z)); PC(18:3(9Z,12Z,15Z)/20:2(11Z,14Z)); PC(18:3(9Z,12Z,15Z)/20:3(5Z,8Z,11Z)); PC(18:3(9Z,12Z,15Z)/20:3(8Z,11Z,14Z)); PC(18:3(9Z,12Z,15Z)/20:4(5Z,8Z,11Z,14Z)); PC(18:3(9Z,12Z,15Z)/20:4(8Z,11Z,14Z,17Z)); PC(18:3(9Z,12Z,15Z)/20:5(5Z,8Z,11Z,14Z,17Z)); PC(18:3(9Z,12Z,15Z)/22:0); PC(18:3(9Z,12Z,15Z)/22:1(13Z)); PC(18:3(9Z,12Z,15Z)/22:2(13Z,16Z)); PC(18:3(9Z,12Z,15Z)/22:4(7Z,10Z,13Z,16Z)); PC(18:3(9Z,12Z,15Z)/22:5(4Z,7Z,10Z,13Z,16Z)); PC(18:3(9Z,12Z,15Z)/22:5(7Z,10Z,13Z,16Z,19Z)); PC(18:3(9Z,12Z,15Z)/22:6(4Z,7Z,10Z,13Z,16Z,19Z)); PC(18:3(9Z,12Z,15Z)/24:0); PC(18:3(9Z,12Z,15Z)/24:1(15Z)); PC(18:3(9Z,12Z,15Z)/P-16:0); PC(18:3(9Z,12Z,15Z)/P-18:0); PC(18:3(9Z,12Z,15Z)/P-18:1(11Z)); PC(18:3(9Z,12Z,15Z)/P-18:1(9Z)); PC(18:4(6Z,9Z,12Z,15Z)/14:0); PC(18:4(6Z,9Z,12Z,15Z)/14:1(9Z)); PC(18:4(6Z,9Z,12Z,15Z)/15:0); PC(18:4(6Z,9Z,12Z,15Z)/16:0); PC(18:4(6Z,9Z,12Z,15Z)/16:1(9Z)); PC(18:4(6Z,9Z,12Z,15Z)/18:0); PC(18:4(6Z,9Z,12Z,15Z)/18:1(11Z)); PC(18:4(6Z,9Z,12Z,15Z)/18:1(9Z)); PC(18:4(6Z,9Z,12Z,15Z)/18:2(9Z,12Z)); PC(18:4(6Z,9Z,12Z,15Z)/18:3(6Z,9Z,12Z)); PC(18:4(6Z,9Z,12Z,15Z)/18:3(9Z,12Z,15Z)); PC(18:4(6Z,9Z,12Z,15Z)/18:4(6Z,9Z,12Z,15Z)); PC(18:4(6Z,9Z,12Z,15Z)/20:0); PC(18:4(6Z,9Z,12Z,15Z)/20:1(11Z)); PC(18:4(6Z,9Z,12Z,15Z)/20:2(11Z,14Z)); PC(18:4(6Z,9Z,12Z,15Z)/20:3(5Z,8Z,11Z)); PC(18:4(6Z,9Z,12Z,15Z)/20:3(8Z,11Z,14Z)); PC(18:4(6Z,9Z,12Z,15Z)/20:4(5Z,8Z,11Z,14Z)); PC(18:4(6Z,9Z,12Z,15Z)/20:4(8Z,11Z,14Z,17Z)); PC(18:4(6Z,9Z,12Z,15Z)/20:5(5Z,8Z,11Z,14Z,17Z)); PC(18:4(6Z,9Z,12Z,15Z)/22:0); PC(18:4(6Z,9Z,12Z,15Z)/22:1(13Z)); PC(18:4(6Z,9Z,12Z,15Z)/22:2(13Z,16Z)); PC(18:4(6Z,9Z,12Z,15Z)/22:4(7Z,10Z,13Z,16Z)); PC(18:4(6Z,9Z,12Z,15Z)/22:5(4Z,7Z,10Z,13Z,16Z)); PC(18:4(6Z,9Z,12Z,15Z)/22:5(7Z,10Z,13Z,16Z,19Z)); PC(18:4(6Z,9Z,12Z,15Z)/22:6(4Z,7Z,10Z,13Z,16Z,19Z)); PC(18:4(6Z,9Z,12Z,15Z)/24:0); PC(18:4(6Z,9Z,12Z,15Z)/24:1(15Z)); PC(18:4(6Z,9Z,12Z,15Z)/P-16:0); PC(18:4(6Z,9Z,12Z,15Z)/P-18:0); PC(18:4(6Z,9Z,12Z,15Z)/P-18:1(11Z)); PC(18:4(6Z,9Z,12Z,15Z)/P-18:1(9Z)); PC(20:0/14:0); PC(20:0/14:1(9Z)); PC(20:0/15:0); PC(20:0/16:0); PC(20:0/16:1(9Z)); PC(20:0/18:0); PC(20:0/18:1(11Z)); PC(20:0/18:1(9Z)); PC(20:0/18:2(9Z,12Z)); PC(20:0/18:3(6Z,9Z,12Z)); PC(20:0/18:3(9Z,12Z,15Z)); PC(20:0/18:4(6Z,9Z,12Z,15Z)); PC(20:0/20:0); PC(20:0/20:1(11Z)); PC(20:0/20:2(11Z,14Z)); PC(20:0/20:3(5Z,8Z,11Z)); PC(20:0/20:3(8Z,11Z,14Z)); PC(20:0/20:4(5Z,8Z,11Z,14Z)); PC(20:0/20:4(8Z,11Z,14Z,17Z)); PC(20:0/20:5(5Z,8Z,11Z,14Z,17Z)); PC(20:0/22:0); PC(20:0/22:1(13Z)); PC(20:0/22:2(13Z,16Z)); PC(20:0/22:4(7Z,10Z,13Z,16Z)); PC(20:0/22:5(4Z,7Z,10Z,13Z,16Z)); PC(20:0/22:5(7Z,10Z,13Z,16Z,19Z)); PC(20:0/22:6(4Z,7Z,10Z,13Z,16Z,19Z)); PC(20:0/24:0); PC(20:0/24:1(15Z)); PC(20:0/P-16:0); PC(20:0/P-18:0); PC(20:0/P-18:1(11Z)); PC(20:0/P-18:1(9Z)); PC(20:1(11Z)/14:0); PC(20:1(11Z)/14:1(9Z)); PC(20:1(11Z)/15:0); PC(20:1(11Z)/16:0); PC(20:1(11Z)/16:1(9Z)); PC(20:1(11Z)/18:0); PC(20:1(11Z)/18:1(11Z)); PC(20:1(11Z)/18:1(9Z)); PC(20:1(11Z)/18:2(9Z,12Z)); PC(20:1(11Z)/18:3(6Z,9Z,12Z)); PC(20:1(11Z)/18:3(9Z,12Z,15Z)); PC(20:1(11Z)/18:4(6Z,9Z,12Z,15Z)); PC(20:1(11Z)/20:0); PC(20:1(11Z)/20:1(11Z)); PC(20:1(11Z)/20:2(11Z,14Z)); PC(20:1(11Z)/20:3(5Z,8Z,11Z)); PC(20:1(11Z)/20:3(8Z,11Z,14Z)); PC(20:1(11Z)/20:4(5Z,8Z,11Z,14Z)); PC(20:1(11Z)/20:4(8Z,11Z,14Z,17Z)); PC(20:1(11Z)/20:5(5Z,8Z,11Z,14Z,17Z)); PC(20:1(11Z)/22:0); PC(20:1(11Z)/22:1(13Z)); PC(20:1(11Z)/22:2(13Z,16Z)); PC(20:1(11Z)/22:4(7Z,10Z,13Z,16Z)); PC(20:1(11Z)/22:5(4Z,7Z,10Z,13Z,16Z)); PC(20:1(11Z)/22:5(7Z,10Z,13Z,16Z,19Z)); PC(20:1(11Z)/22:6(4Z,7Z,10Z,13Z,16Z,19Z)); PC(20:1(11Z)/24:0); PC(20:1(11Z)/24:1(15Z)); PC(20:1(11Z)/P-16:0); PC(20:1(11Z)/P-18:0); PC(20:1(11Z)/P-18:1(11Z))